Biosynthesis of secondary metabolites - Bacillus sp. BS34A (part 1 of 3)
KEGG pathway bacl01110
Organism: Bacillus sp. BS34A (Prokaryotes > Bacteria > Bacilli > Bacillus)
Projected from a reference pathway through KEGG orthologs, so not all of it need apply to this organism.
Class: Pathway map

## Valine/isoleucine biosynthesis, pyruvate => valine / 2-oxobutanoate => isoleucine (module M00019, complete in this genome)
Step 1: Pyruvate <=> (S)-2-Acetolactate. (S)-2-Acetolactate + CO2 <=> 2 Pyruvate (R00226, EC 2.2.1.6). Catalysed by acetolactate synthase I/II/III large subunit: ilvB (BS34A_30880), alsS (BS34A_39140); acetolactate synthase I/III small subunit: ilvH (BS34A_30870).
Step 2: (S)-2-Acetolactate <=> 3-Hydroxy-3-methyl-2-oxobutanoic acid (R05071, EC 1.1.1.86). Catalysed by ketol-acid reductoisomerase: ilvC (BS34A_30860).
Step 3: 3-Hydroxy-3-methyl-2-oxobutanoic acid <=> (R)-2,3-Dihydroxy-3-methylbutanoate. (R)-2,3-Dihydroxy-3-methylbutanoate + NADP+ <=> 3-Hydroxy-3-methyl-2-oxobutanoic acid + NADPH + H+ (R04440, EC 1.1.1.86). Catalysed by ketol-acid reductoisomerase: ilvC.
* Alternative to steps 2-3: (S)-2-Acetolactate => (R)-2,3-Dihydroxy-3-methylbutanoate. (R)-2,3-Dihydroxy-3-methylbutanoate + NADP+ <=> (S)-2-Acetolactate + NADPH + H+ (R04439, EC 1.1.1.86). Catalysed by ketol-acid reductoisomerase: ilvC.
Step 4: (R)-2,3-Dihydroxy-3-methylbutanoate <=> 3-Methyl-2-oxobutanoic acid. (R)-2,3-Dihydroxy-3-methylbutanoate <=> 3-Methyl-2-oxobutanoic acid + H2O (R04441, EC 4.2.1.9). Catalysed by dihydroxy-acid dehydratase: ilvD (BS34A_24110).
Step 5: 3-Methyl-2-oxobutanoic acid <=> L-Valine. L-Valine + 2-Oxoglutarate <=> 3-Methyl-2-oxobutanoic acid + L-Glutamate (R01214, EC 2.6.1.42). Catalysed by branched-chain amino acid aminotransferase: ybgE (BS34A_02930), ywaA (BS34A_41760).
Step 6: New starting compound: 2-Oxobutanoate <=> (S)-2-Aceto-2-hydroxybutanoate. Pyruvate + 2-Oxobutanoate <=> (S)-2-Aceto-2-hydroxybutanoate + CO2 (R08648, EC 2.2.1.6). Catalysed by acetolactate synthase I/II/III large subunit: ilvB, alsS; acetolactate synthase I/III small subunit: ilvH.
Step 7: (S)-2-Aceto-2-hydroxybutanoate <=> (R)-3-Hydroxy-3-methyl-2-oxopentanoate (R05069, EC 1.1.1.86). Catalysed by ketol-acid reductoisomerase: ilvC.
Step 8: (R)-3-Hydroxy-3-methyl-2-oxopentanoate <=> (R)-2,3-Dihydroxy-3-methylpentanoate. (R)-2,3-Dihydroxy-3-methylpentanoate + NADP+ <=> (R)-3-Hydroxy-3-methyl-2-oxopentanoate + NADPH + H+ (R05068, EC 1.1.1.86). Catalysed by ketol-acid reductoisomerase: ilvC.
Step 9: (R)-2,3-Dihydroxy-3-methylpentanoate <=> (S)-3-Methyl-2-oxopentanoic acid. (R)-2,3-Dihydroxy-3-methylpentanoate <=> (S)-3-Methyl-2-oxopentanoic acid + H2O (R05070, EC 4.2.1.9). Catalysed by dihydroxy-acid dehydratase: ilvD.
Step 10: (S)-3-Methyl-2-oxopentanoic acid <=> L-Isoleucine. L-Isoleucine + 2-Oxoglutarate <=> (S)-3-Methyl-2-oxopentanoic acid + L-Glutamate (R02199, EC 2.6.1.42). Catalysed by branched-chain amino acid aminotransferase: ybgE, ywaA.

## Histidine biosynthesis, PRPP => histidine (module M00026, complete in this genome)
Step 1: 5-Phospho-alpha-D-ribose 1-diphosphate <=> 1-(5-Phospho-D-ribosyl)-ATP. 1-(5-Phospho-D-ribosyl)-ATP + Diphosphate <=> ATP + 5-Phospho-alpha-D-ribose 1-diphosphate (R01071, EC 2.4.2.17). Catalysed by ATP phosphoribosyltransferase: hisG (BS34A_38020); ATP phosphoribosyltransferase regulatory subunit: hisZ (BS34A_38030).
Step 2: 1-(5-Phospho-D-ribosyl)-ATP <=> Phosphoribosyl-AMP. 1-(5-Phospho-D-ribosyl)-ATP + H2O <=> Phosphoribosyl-AMP + Diphosphate (R04035, EC 3.6.1.31). Catalysed by phosphoribosyl-AMP cyclohydrolase / phosphoribosyl-ATP pyrophosphohydrolase: hisI (BS34A_37960).
Step 3: Phosphoribosyl-AMP <=> 5-(5-Phospho-D-ribosylaminoformimino)-1-(5-phosphoribosyl)-imidazole-4-carboxamide. Phosphoribosyl-AMP + H2O <=> 5-(5-Phospho-D-ribosylaminoformimino)-1-(5-phosphoribosyl)-imidazole-4-carboxamide (R04037, EC 3.5.4.19). Catalysed by phosphoribosyl-AMP cyclohydrolase / phosphoribosyl-ATP pyrophosphohydrolase: hisI.
Step 4: 5-(5-Phospho-D-ribosylaminoformimino)-1-(5-phosphoribosyl)-imidazole-4-carboxamide <=> N-(5'-Phospho-D-1'-ribulosylformimino)-5-amino-1-(5''-phospho-D-ribosyl)-4-imidazolecarboxamide (R04640, EC 5.3.1.16). Catalysed by phosphoribosylformimino-5-aminoimidazole carboxamide ribotide isomerase: hisA (BS34A_37980).
Step 5: N-(5'-Phospho-D-1'-ribulosylformimino)-5-amino-1-(5''-phospho-D-ribosyl)-4-imidazolecarboxamide <=> D-erythro-1-(Imidazol-4-yl)glycerol 3-phosphate. N-(5'-Phospho-D-1'-ribulosylformimino)-5-amino-1-(5''-phospho-D-ribosyl)-4-imidazolecarboxamide + L-Glutamine <=> D-erythro-1-(Imidazol-4-yl)glycerol 3-phosphate + 1-(5'-Phosphoribosyl)-5-amino-4-imidazolecarboxamide + L-Glutamate (R04558, EC 4.3.2.10). Catalysed by imidazole glycerol-phosphate synthase subunit HisF: hisF (BS34A_37970); imidazole glycerol-phosphate synthase subunit HisH: hisH (BS34A_37990).
Step 6: D-erythro-1-(Imidazol-4-yl)glycerol 3-phosphate <=> 3-(Imidazol-4-yl)-2-oxopropyl phosphate. D-erythro-1-(Imidazol-4-yl)glycerol 3-phosphate <=> 3-(Imidazol-4-yl)-2-oxopropyl phosphate + H2O (R03457, EC 4.2.1.19). Catalysed by imidazoleglycerol-phosphate dehydratase: hisB (BS34A_38000).
Step 7: 3-(Imidazol-4-yl)-2-oxopropyl phosphate <=> L-Histidinol phosphate. L-Histidinol phosphate + 2-Oxoglutarate <=> 3-(Imidazol-4-yl)-2-oxopropyl phosphate + L-Glutamate (R03243, EC 2.6.1.9). Catalysed by histidinol-phosphate aminotransferase: hisC (BS34A_24910).
Step 8: L-Histidinol phosphate <=> L-Histidinol. L-Histidinol phosphate + H2O <=> L-Histidinol + Orthophosphate (R03013, EC 3.1.3.15). Catalysed by histidinol-phosphatase (PHP family): hisJ (BS34A_32270).
Step 9: L-Histidinol <=> L-Histidinal. L-Histidinol + NAD+ <=> L-Histidinal + NADH + H+ (R03012, EC 1.1.1.23). Catalysed by histidinol dehydrogenase: hisD (BS34A_38010).
Step 10: L-Histidinal <=> L-Histidine. L-Histidinal + H2O + NAD+ <=> L-Histidine + NADH + H+ (R01163, EC 1.1.1.23). Catalysed by histidinol dehydrogenase: hisD.

## Riboflavin biosynthesis, plants and bacteria, GTP => riboflavin/FMN/FAD (module M00125, complete in this genome)
Step 1: GTP <=> 2,5-Diamino-6-(5-phospho-D-ribosylamino)pyrimidin-4(3H)-one. GTP + 4 H2O <=> Formate + 2,5-Diamino-6-(5-phospho-D-ribosylamino)pyrimidin-4(3H)-one + 2 Orthophosphate (R00425, EC 3.5.4.25). Catalysed by 3,4-dihydroxy 2-butanone 4-phosphate synthase / GTP cyclohydrolase II: ribA (BS34A_25570).
Step 2: 2,5-Diamino-6-(5-phospho-D-ribosylamino)pyrimidin-4(3H)-one <=> 5-Amino-6-(5'-phosphoribosylamino)uracil. 2,5-Diamino-6-(5-phospho-D-ribosylamino)pyrimidin-4(3H)-one + H2O <=> 5-Amino-6-(5'-phosphoribosylamino)uracil + Ammonia (R03459, EC 3.5.4.26). Catalysed by diaminohydroxyphosphoribosylaminopyrimidine deaminase / 5-amino-6-(5-phosphoribosylamino)uracil reductase: ribD (BS34A_25590).
Step 3: 5-Amino-6-(5'-phosphoribosylamino)uracil <=> 5-Amino-6-(5'-phospho-D-ribitylamino)uracil. 5-Amino-6-(5'-phospho-D-ribitylamino)uracil + NADP+ <=> 5-Amino-6-(5'-phosphoribosylamino)uracil + NADPH + H+ (R03458, EC 1.1.1.193). Catalysed by diaminohydroxyphosphoribosylaminopyrimidine deaminase / 5-amino-6-(5-phosphoribosylamino)uracil reductase: ribD.
Step 4: 5-Amino-6-(5'-phospho-D-ribitylamino)uracil <=> 5-Amino-6-(1-D-ribitylamino)uracil. 5-Amino-6-(5'-phospho-D-ribitylamino)uracil + H2O <=> 5-Amino-6-(1-D-ribitylamino)uracil + Orthophosphate (R07280, EC 3.1.3.104). Catalysed by 5-amino-6-(5-phospho-D-ribitylamino)uracil phosphatase: ywpJ_1 (BS34A_04650), yitU (BS34A_12300), ywpJ_2 (BS34A_38980).
Step 5: New starting compound: D-Ribulose 5-phosphate <=> L-3,4-Dihydroxybutan-2-one 4-phosphate. D-Ribulose 5-phosphate <=> L-3,4-Dihydroxybutan-2-one 4-phosphate + Formate (R07281, EC 4.1.99.12). Catalysed by 3,4-dihydroxy 2-butanone 4-phosphate synthase / GTP cyclohydrolase II: ribA.
Step 6: 5-Amino-6-(1-D-ribitylamino)uracil + L-3,4-Dihydroxybutan-2-one 4-phosphate <=> 6,7-Dimethyl-8-(D-ribityl)lumazine. 5-Amino-6-(1-D-ribitylamino)uracil + L-3,4-Dihydroxybutan-2-one 4-phosphate <=> 6,7-Dimethyl-8-(D-ribityl)lumazine + 2 H2O + Orthophosphate (R04457, EC 2.5.1.78). Catalysed by 6,7-dimethyl-8-ribityllumazine synthase: ribH (BS34A_25560).
Step 7: 6,7-Dimethyl-8-(D-ribityl)lumazine <=> Riboflavin. 2 6,7-Dimethyl-8-(D-ribityl)lumazine <=> Riboflavin + 5-Amino-6-(1-D-ribitylamino)uracil (R00066, EC 2.5.1.9). Catalysed by riboflavin synthase: ribE (BS34A_25580).
Step 8: Riboflavin <=> FMN. ATP + Riboflavin <=> ADP + FMN (R00549, EC 2.7.1.26). Catalysed by riboflavin kinase: rbfK (BS34A_31950); riboflavin kinase / FMN adenylyltransferase: ribC (BS34A_18350).
Step 9: FMN <=> FAD. ATP + FMN <=> Diphosphate + FAD (R00161, EC 2.7.7.2). Catalysed by riboflavin kinase / FMN adenylyltransferase: ribC.

## Menaquinone biosynthesis, chorismate (+ polyprenyl-PP) => menaquinol (module M00116, complete in this genome)
Step 1: Chorismate <=> Isochorismate (R01717, EC 5.4.4.2). Catalysed by isochorismate synthase: dhbC (BS34A_34960); menaquinone-specific isochorismate synthase: menF (BS34A_33490).
Step 2: Isochorismate <=> 2-Succinyl-5-enolpyruvyl-6-hydroxy-3-cyclohexene-1-carboxylate. Isochorismate + 2-Oxoglutarate <=> 2-Succinyl-5-enolpyruvyl-6-hydroxy-3-cyclohexene-1-carboxylate + CO2 (R08165, EC 2.2.1.9). Catalysed by 2-succinyl-5-enolpyruvyl-6-hydroxy-3-cyclohexene-1-carboxylate synthase: menD (BS34A_33480).
Step 3: 2-Succinyl-5-enolpyruvyl-6-hydroxy-3-cyclohexene-1-carboxylate <=> (1R,6R)-6-Hydroxy-2-succinylcyclohexa-2,4-diene-1-carboxylate. 2-Succinyl-5-enolpyruvyl-6-hydroxy-3-cyclohexene-1-carboxylate <=> (1R,6R)-6-Hydroxy-2-succinylcyclohexa-2,4-diene-1-carboxylate + Pyruvate (R08166, EC 4.2.99.20). Catalysed by 2-succinyl-6-hydroxy-2,4-cyclohexadiene-1-carboxylate synthase: ytxM (BS34A_33470).
Step 4: (1R,6R)-6-Hydroxy-2-succinylcyclohexa-2,4-diene-1-carboxylate <=> 2-Succinylbenzoate. 2-Succinylbenzoate + H2O <=> (1R,6R)-6-Hydroxy-2-succinylcyclohexa-2,4-diene-1-carboxylate (R04031, EC 4.2.1.113). Catalysed by o-succinylbenzoate synthase: menC (BS34A_33440).
Step 5: 2-Succinylbenzoate <=> 2-Succinylbenzoyl-CoA. ATP + 2-Succinylbenzoate + CoA <=> AMP + Diphosphate + 2-Succinylbenzoyl-CoA (R04030, EC 6.2.1.26). Catalysed by o-succinylbenzoate---CoA ligase: menE (BS34A_33450).
Step 6: 2-Succinylbenzoyl-CoA <=> 1,4-Dihydroxy-2-naphthoyl-CoA. 2-Succinylbenzoyl-CoA <=> 1,4-Dihydroxy-2-naphthoyl-CoA + H2O (R07263, EC 4.1.3.36). Catalysed by naphthoate synthase: menB (BS34A_33460).
Step 7: 1,4-Dihydroxy-2-naphthoyl-CoA <=> 1,4-Dihydroxy-2-naphthoate. 1,4-Dihydroxy-2-naphthoyl-CoA + H2O <=> 1,4-Dihydroxy-2-naphthoate + CoA (R07262, EC 3.1.2.28). Catalysed by 1,4-dihydroxy-2-naphthoyl-CoA hydrolase: yuxO (BS34A_34650).
Step 8: 1,4-Dihydroxy-2-naphthoate + all-trans-Polyprenyl diphosphate <=> Demethylmenaquinol. all-trans-Polyprenyl diphosphate + 1,4-Dihydroxy-2-naphthoate <=> Demethylmenaquinol + Diphosphate + CO2 (R10757, EC 2.5.1.74). Catalysed by 1,4-dihydroxy-2-naphthoate polyprenyltransferase: menA (BS34A_41690).
Step 9: Demethylmenaquinol <=> Menaquinol. Demethylmenaquinol + S-Adenosyl-L-methionine <=> Menaquinol + S-Adenosyl-L-homocysteine (R09736, EC 2.1.1.163). Catalysed by demethylmenaquinone methyltransferase / 2-methoxy-6-polyprenyl-1,4-benzoquinol methylase: ubiE (BS34A_25040).

## C5 isoprenoid biosynthesis, non-mevalonate pathway (module M00096, complete in this genome)
Step 1: D-Glyceraldehyde 3-phosphate + Pyruvate <=> 1-Deoxy-D-xylulose 5-phosphate. Pyruvate + D-Glyceraldehyde 3-phosphate <=> 1-Deoxy-D-xylulose 5-phosphate + CO2 (R05636, EC 2.2.1.7). Catalysed by 1-deoxy-D-xylulose-5-phosphate synthase: dxs (BS34A_26640).
Step 2: 1-Deoxy-D-xylulose 5-phosphate <=> 2-C-Methyl-D-erythritol 4-phosphate. 2-C-Methyl-D-erythritol 4-phosphate + NADP+ <=> 1-Deoxy-D-xylulose 5-phosphate + NADPH + H+ (R05688, EC 1.1.1.267). Catalysed by 1-deoxy-D-xylulose-5-phosphate reductoisomerase: dxr (BS34A_18230).
Step 3: 2-C-Methyl-D-erythritol 4-phosphate <=> 4-(Cytidine 5'-diphospho)-2-C-methyl-D-erythritol. 2-C-Methyl-D-erythritol 4-phosphate + CTP <=> 4-(Cytidine 5'-diphospho)-2-C-methyl-D-erythritol + Diphosphate (R05633, EC 2.7.7.60). Catalysed by 2-C-methyl-D-erythritol 4-phosphate cytidylyltransferase: ispD (BS34A_01240).
Step 4: 4-(Cytidine 5'-diphospho)-2-C-methyl-D-erythritol <=> 2-Phospho-4-(cytidine 5'-diphospho)-2-C-methyl-D-erythritol. 4-(Cytidine 5'-diphospho)-2-C-methyl-D-erythritol + ATP <=> 2-Phospho-4-(cytidine 5'-diphospho)-2-C-methyl-D-erythritol + ADP (R05634, EC 2.7.1.148). Catalysed by 4-diphosphocytidyl-2-C-methyl-D-erythritol kinase: ipk (BS34A_00630).
Step 5: 2-Phospho-4-(cytidine 5'-diphospho)-2-C-methyl-D-erythritol <=> 2-C-Methyl-D-erythritol 2,4-cyclodiphosphate. 2-Phospho-4-(cytidine 5'-diphospho)-2-C-methyl-D-erythritol <=> 2-C-Methyl-D-erythritol 2,4-cyclodiphosphate + CMP (R05637, EC 4.6.1.12). Catalysed by 2-C-methyl-D-erythritol 2,4-cyclodiphosphate synthase: ispF (BS34A_01250).
Step 6: 2-C-Methyl-D-erythritol 2,4-cyclodiphosphate <=> 1-Hydroxy-2-methyl-2-butenyl 4-diphosphate. 2-C-Methyl-D-erythritol 2,4-cyclodiphosphate + 2 Reduced ferredoxin <=> 1-Hydroxy-2-methyl-2-butenyl 4-diphosphate + H2O + 2 Oxidized ferredoxin (R08689, EC 1.17.7.1). Catalysed by (E)-4-hydroxy-3-methylbut-2-enyl-diphosphate synthase: ispG (BS34A_27480). Alternatively: 1-Hydroxy-2-methyl-2-butenyl 4-diphosphate + H2O + Oxidized flavodoxin <=> 2-C-Methyl-D-erythritol 2,4-cyclodiphosphate + Reduced flavodoxin (R10859, EC 1.17.7.3). Catalysed by (E)-4-hydroxy-3-methylbut-2-enyl-diphosphate synthase: ispG.
Step 7: 1-Hydroxy-2-methyl-2-butenyl 4-diphosphate <=> Isopentenyl diphosphate. 1-Hydroxy-2-methyl-2-butenyl 4-diphosphate + 2 Reduced ferredoxin + 2 H+ <=> Isopentenyl diphosphate + 2 Oxidized ferredoxin + H2O (R05884, EC 1.17.7.4). Catalysed by 4-hydroxy-3-methylbut-2-en-1-yl diphosphate reductase: ispH (BS34A_27570).
Step 8: Isopentenyl diphosphate <=> Dimethylallyl diphosphate (R01123, EC 5.3.3.2). Catalysed by isopentenyl-diphosphate Delta-isomerase: fni (BS34A_25180).

## Siroheme biosynthesis, glutamyl-tRNA => siroheme (module M00846, complete in this genome)
Step 1: L-Glutamyl-tRNA(Glu) <=> (S)-4-Amino-5-oxopentanoate. L-Glutamyl-tRNA(Glu) + NADPH + H+ <=> (S)-4-Amino-5-oxopentanoate + tRNA(Glu) + NADP+ (R04109, EC 1.2.1.70). Catalysed by glutamyl-tRNA reductase: hemA (BS34A_30740).
Step 2: (S)-4-Amino-5-oxopentanoate <=> 5-Aminolevulinate. 5-Aminolevulinate <=> (S)-4-Amino-5-oxopentanoate (R02272, EC 5.4.3.8). Catalysed by glutamate-1-semialdehyde 2,1-aminomutase: gsaB (BS34A_09690), hemL (BS34A_30690).
Step 3: 5-Aminolevulinate <=> Porphobilinogen. 2 5-Aminolevulinate <=> Porphobilinogen + 2 H2O (R00036, EC 4.2.1.24). Catalysed by porphobilinogen synthase: hemB (BS34A_30700).
Step 4: Porphobilinogen <=> Hydroxymethylbilane. 4 Porphobilinogen + H2O <=> Hydroxymethylbilane + 4 Ammonia (R00084, EC 2.5.1.61). Catalysed by hydroxymethylbilane synthase: hemC (BS34A_30720).
Step 5: Hydroxymethylbilane <=> Uroporphyrinogen III. Hydroxymethylbilane <=> Uroporphyrinogen III + H2O (R03165, EC 4.2.1.75). Catalysed by uroporphyrinogen-III synthase: BS34A_13550, hemD (BS34A_30710); uroporphyrinogen III methyltransferase / synthase: nasF (BS34A_03830).
Step 6: Uroporphyrinogen III <=> Precorrin 2. 2 S-Adenosyl-L-methionine + Uroporphyrinogen III <=> 2 S-Adenosyl-L-homocysteine + Precorrin 2 (R03194, EC 2.1.1.107). Catalysed by uroporphyrin-III C-methyltransferase: sumT (BS34A_17300); uroporphyrinogen III methyltransferase / synthase: nasF.
Step 7: Precorrin 2 <=> Sirohydrochlorin. Precorrin 2 + NAD+ <=> Sirohydrochlorin + NADH + H+ (R03947, EC 1.3.1.76). Catalysed by precorrin-2 dehydrogenase: sirC (BS34A_17320).
Step 8: Sirohydrochlorin <=> Siroheme. Siroheme + 2 H+ <=> Fe2+ + Sirohydrochlorin (R02864, EC 4.99.1.4). Catalysed by sirohydrochlorin ferrochelatase: sirB (BS34A_17310).

## Shikimate pathway, phosphoenolpyruvate + erythrose-4P => chorismate (module M00022, complete in this genome)
Step 1: Phosphoenolpyruvate + D-Erythrose 4-phosphate <=> 2-Dehydro-3-deoxy-D-arabino-heptonate 7-phosphate. Phosphoenolpyruvate + D-Erythrose 4-phosphate + H2O <=> 2-Dehydro-3-deoxy-D-arabino-heptonate 7-phosphate + Orthophosphate (R01826, EC 2.5.1.54). Catalysed by 3-deoxy-7-phosphoheptulonate synthase / chorismate mutase: aroA (BS34A_32420).
Step 2: 2-Dehydro-3-deoxy-D-arabino-heptonate 7-phosphate <=> 3-Dehydroquinate. 2-Dehydro-3-deoxy-D-arabino-heptonate 7-phosphate <=> 3-Dehydroquinate + Orthophosphate (R03083, EC 4.2.3.4). Catalysed by 3-dehydroquinate synthase: aroB (BS34A_24990).
Step 3: 3-Dehydroquinate <=> 3-Dehydroshikimate. 3-Dehydroquinate <=> 3-Dehydroshikimate + H2O (R03084, EC 4.2.1.10). Catalysed by 3-dehydroquinate dehydratase I: aroD (BS34A_25390); 3-dehydroquinate dehydratase II: yqhS (BS34A_26850).
Step 4: 3-Dehydroshikimate <=> Shikimate. Shikimate + NADP+ <=> 3-Dehydroshikimate + NADPH + H+ (R02413, EC 1.1.1.25). Catalysed by shikimate dehydrogenase: aroE_2 (BS34A_28100).
Step 5: Shikimate <=> Shikimate 3-phosphate. ATP + Shikimate <=> ADP + Shikimate 3-phosphate (R02412, EC 2.7.1.71). Catalysed by shikimate kinase: aroK (BS34A_03700).
Step 6: Shikimate 3-phosphate <=> 5-O-(1-Carboxyvinyl)-3-phosphoshikimate. Phosphoenolpyruvate + Shikimate 3-phosphate <=> Orthophosphate + 5-O-(1-Carboxyvinyl)-3-phosphoshikimate (R03460, EC 2.5.1.19). Catalysed by 3-phosphoshikimate 1-carboxyvinyltransferase: aroE_1 (BS34A_24890).
Step 7: 5-O-(1-Carboxyvinyl)-3-phosphoshikimate <=> Chorismate. 5-O-(1-Carboxyvinyl)-3-phosphoshikimate <=> Chorismate + Orthophosphate (R01714, EC 4.2.3.5). Catalysed by chorismate synthase: aroF (BS34A_25000).

## Threonine biosynthesis, aspartate => homoserine => threonine (module M00018, complete in this genome)
Step 1: L-Aspartate <=> 4-Phospho-L-aspartate. ATP + L-Aspartate <=> ADP + 4-Phospho-L-aspartate (R00480, EC 2.7.2.4). Catalysed by aspartate kinase: yclM (BS34A_04370), dapG (BS34A_18440), lysC (BS34A_31060).
Step 2: 4-Phospho-L-aspartate <=> L-Aspartate 4-semialdehyde. L-Aspartate 4-semialdehyde + Orthophosphate + NADP+ <=> 4-Phospho-L-aspartate + NADPH + H+ (R02291, EC 1.2.1.11). Catalysed by aspartate-semialdehyde dehydrogenase: asd (BS34A_18430).
Step 3: L-Aspartate 4-semialdehyde <=> L-Homoserine. L-Homoserine + NAD+ <=> L-Aspartate 4-semialdehyde + NADH + H+ (R01773, EC 1.1.1.3). Catalysed by homoserine dehydrogenase: hom (BS34A_35220). Alternatively: L-Homoserine + NADP+ <=> L-Aspartate 4-semialdehyde + NADPH + H+ (R01775, EC 1.1.1.3). Catalysed by homoserine dehydrogenase: hom.
Step 4: L-Homoserine <=> O-Phospho-L-homoserine. ATP + L-Homoserine <=> ADP + O-Phospho-L-homoserine (R01771, EC 2.7.1.39). Catalysed by homoserine kinase: thrB_2 (BS34A_35200).
Step 5: O-Phospho-L-homoserine <=> L-Threonine. O-Phospho-L-homoserine + H2O <=> L-Threonine + Orthophosphate (R01466, EC 4.2.3.1). Catalysed by threonine synthase: thrC (BS34A_35210).

## Bacilysin biosynthesis, prephenate => bacilysin (module M00787, complete in this genome)
Step 1: Prephenate <=> 3-[(4R)-4-Hydroxycyclohexa-1,5-dien-1-yl]-2-oxopropanoate. Prephenate <=> 3-[(4R)-4-Hydroxycyclohexa-1,5-dien-1-yl]-2-oxopropanoate + CO2 (R10934, EC 4.1.1.100). Catalysed by prephenate decarboxylase: bacA (BS34A_40920).
Step 2: 3-[(4R)-4-Hydroxycyclohexa-1,5-dien-1-yl]-2-oxopropanoate <=> 3-[(1E,4R)-4-Hydroxycyclohex-2-en-1-ylidene]-2-oxopropanoate (R11065, EC 5.3.3.19). Catalysed by 3-[(4R)-4-hydroxycyclohexa-1,5-dien-1-yl]-2-oxopropanoate isomerase: bacB (BS34A_40910).
Step 3: 3-[(1E,4R)-4-Hydroxycyclohex-2-en-1-ylidene]-2-oxopropanoate => (3E)-3-[(1R,5R,6S)-5-Hydroxy-7-oxabicyclo[4.1.0]heptan-2-ylidene]-2-oxopropanoate. Reaction R11066. No gene is listed for this step.
Step 4: (3E)-3-[(1R,5R,6S)-5-Hydroxy-7-oxabicyclo[4.1.0]heptan-2-ylidene]-2-oxopropanoate <=> 3-[(1R,2S,5R,6S)-5-Hydroxy-7-oxabicyclo[4.1.0]heptan-2-yl]-2-oxopropanoate. (3E)-3-[(1R,5R,6S)-5-Hydroxy-7-oxabicyclo[4.1.0]heptan-2-ylidene]-2-oxopropanoate + NADH + H+ <=> 3-[(1R,2S,5R,6S)-5-Hydroxy-7-oxabicyclo[4.1.0]heptan-2-yl]-2-oxopropanoate + NAD+ (R11067). Catalysed by bacilysin biosynthesis oxidoreductase BacG: ywfH (BS34A_40860).
Step 5: 3-[(1R,2S,5R,6S)-5-Hydroxy-7-oxabicyclo[4.1.0]heptan-2-yl]-2-oxopropanoate <=> L-Dihydroanticapsin. 3-[(1R,2S,5R,6S)-5-Hydroxy-7-oxabicyclo[4.1.0]heptan-2-yl]-2-oxopropanoate + L-Phenylalanine <=> L-Dihydroanticapsin + Phenylpyruvate (R11068). Catalysed by bacilysin biosynthesis transaminase BacF: ywfG (BS34A_40870).
Step 6: L-Dihydroanticapsin <=> L-Anticapsin. L-Dihydroanticapsin + NAD+ <=> L-Anticapsin + NADH + H+ (R10917, EC 1.1.1.385). Catalysed by dihydroanticapsin dehydrogenase: bacC (BS34A_40900).
Step 7: L-Anticapsin <=> Bacilysin. L-Anticapsin + L-Alanine + ATP <=> Bacilysin + Orthophosphate + ADP (R11064, EC 6.3.2.49). Catalysed by L-alanine-L-anticapsin ligase: bacD (BS34A_40890).

## Pantothenate biosynthesis, valine/L-aspartate => pantothenate (module M00119, complete in this genome)
Step 1: L-Valine <=> 3-Methyl-2-oxobutanoic acid. Reaction R01214 (ybgE, ywaA), as in step 5 of module M00019.
Step 2: 3-Methyl-2-oxobutanoic acid <=> 2-Dehydropantoate. 5,10-Methylenetetrahydrofolate + 3-Methyl-2-oxobutanoic acid + H2O <=> Tetrahydrofolate + 2-Dehydropantoate (R01226, EC 2.1.2.11). Catalysed by 3-methyl-2-oxobutanoate hydroxymethyltransferase: panB (BS34A_24710).
Step 3: 2-Dehydropantoate <=> (R)-Pantoate. (R)-Pantoate + NADP+ <=> 2-Dehydropantoate + NADPH + H+ (R02472, EC 1.1.1.169). Catalysed by 2-dehydropantoate 2-reductase: ykpB (BS34A_16030), ylbQ (BS34A_16730).
Step 4: New starting compound: L-Aspartate <=> beta-Alanine. L-Aspartate <=> beta-Alanine + CO2 (R00489, EC 4.1.1.11). Catalysed by aspartate 1-decarboxylase: panD (BS34A_24690).
Step 5: (R)-Pantoate + beta-Alanine <=> Pantothenate. ATP + (R)-Pantoate + beta-Alanine <=> AMP + Diphosphate + Pantothenate (R02473, EC 6.3.2.1). Catalysed by pantoate--beta-alanine ligase: panC (BS34A_24700).

## Leucine biosynthesis, 2-oxoisovalerate => 2-oxoisocaproate (module M00432, complete in this genome)
Step 1: 3-Methyl-2-oxobutanoic acid + Acetyl-CoA <=> alpha-Isopropylmalate. alpha-Isopropylmalate + CoA <=> Acetyl-CoA + 3-Methyl-2-oxobutanoic acid + H2O (R01213, EC 2.3.3.13). Catalysed by 2-isopropylmalate synthase: leuA (BS34A_30850).
Step 2: alpha-Isopropylmalate <=> (2R,3S)-3-Isopropylmalate. alpha-Isopropylmalate <=> 2-Isopropylmaleate + H2O (R03968, EC 4.2.1.33). Catalysed by 3-isopropylmalate/(R)-2-methylmalate dehydratase large subunit: leuC (BS34A_30830); 3-isopropylmalate/(R)-2-methylmalate dehydratase small subunit: leuD (BS34A_30820). Then: (2R,3S)-3-Isopropylmalate <=> 2-Isopropylmaleate + H2O (R04001, EC 4.2.1.33). Catalysed by 3-isopropylmalate/(R)-2-methylmalate dehydratase large subunit: leuC; 3-isopropylmalate/(R)-2-methylmalate dehydratase small subunit: leuD.
Step 3: (2R,3S)-3-Isopropylmalate => 4-Methyl-2-oxopentanoate. (2R,3S)-3-Isopropylmalate + NAD+ <=> (2S)-2-Isopropyl-3-oxosuccinate + NADH + H+ (R04426, EC 1.1.1.85). Catalysed by 3-isopropylmalate dehydrogenase: leuB (BS34A_30840). Then: 4-Methyl-2-oxopentanoate + CO2 <=> (2S)-2-Isopropyl-3-oxosuccinate (R01652). Non-enzymatic.

## dTDP-L-Rha biosynthesis, Glc-1P => dTDP-L-Rha (module M00793, complete in this genome)
Step 1: D-Glucose 1-phosphate <=> dTDP-glucose. dTTP + D-Glucose 1-phosphate <=> Diphosphate + dTDP-glucose (R02328, EC 2.7.7.24). Catalysed by glucose-1-phosphate thymidylyltransferase: spsI (BS34A_41020).
Step 2: dTDP-glucose <=> dTDP-4-oxo-6-deoxy-D-glucose. dTDP-glucose <=> dTDP-4-oxo-6-deoxy-D-glucose + H2O (R06513, EC 4.2.1.46). Catalysed by dTDP-glucose 4,6-dehydratase: spsJ (BS34A_41010).
Step 3: dTDP-4-oxo-6-deoxy-D-glucose <=> dTDP-4-dehydro-beta-L-rhamnose (R06514, EC 5.1.3.13). Catalysed by dTDP-4-dehydrorhamnose 3,5-epimerase: spsL (BS34A_40990).
Step 4: dTDP-4-dehydro-beta-L-rhamnose <=> dTDP-L-rhamnose. dTDP-L-rhamnose + NADP+ <=> dTDP-4-dehydro-beta-L-rhamnose + NADPH + H+ (R02777, EC 1.1.1.133). Catalysed by dTDP-4-dehydrorhamnose reductase: spsK (BS34A_41000).

## C10-C20 isoprenoid biosynthesis, bacteria (module M00364, complete in this genome)
Step 1: Dimethylallyl diphosphate + Isopentenyl diphosphate <=> Geranyl diphosphate. Dimethylallyl diphosphate + Isopentenyl diphosphate <=> Diphosphate + Geranyl diphosphate (R01658, EC 2.5.1.1). Catalysed by geranylgeranyl diphosphate synthase, type II: ispA_2 (BS34A_26660).
Step 2: Geranyl diphosphate + Isopentenyl diphosphate <=> trans,trans-Farnesyl diphosphate. Geranyl diphosphate + Isopentenyl diphosphate <=> Diphosphate + trans,trans-Farnesyl diphosphate (R02003, EC 2.5.1.10). Catalysed by geranylgeranyl diphosphate synthase, type II: ispA_2.
Step 3: trans,trans-Farnesyl diphosphate + Isopentenyl diphosphate <=> Geranylgeranyl diphosphate. trans,trans-Farnesyl diphosphate + Isopentenyl diphosphate <=> Diphosphate + Geranylgeranyl diphosphate (R02061, EC 2.5.1.29). Catalysed by geranylgeranyl diphosphate synthase, type II: ispA_2.

## Kanosamine biosynthesis, glucose-6P => kanosamine (module M00877, complete in this genome)
Step 1: D-Glucose 6-phosphate <=> 3-Dehydro-D-glucose 6-phosphate. D-Glucose 6-phosphate + NAD+ <=> 3-Dehydro-D-glucose 6-phosphate + NADH + H+ (R10519, EC 1.1.1.361). Catalysed by glucose-6-phosphate 3-dehydrogenase: ntdC (BS34A_11670).
Step 2: 3-Dehydro-D-glucose 6-phosphate <=> Kanosamine 6-phosphate. Kanosamine 6-phosphate + 2-Oxoglutarate <=> 3-Dehydro-D-glucose 6-phosphate + L-Glutamate (R10698, EC 2.6.1.104). Catalysed by 3-dehydro-glucose-6-phosphate---glutamate transaminase: ntdA (BS34A_11690).
Step 3: Kanosamine 6-phosphate <=> Kanosamine. Kanosamine 6-phosphate + H2O <=> Kanosamine + Orthophosphate (R10547, EC 3.1.3.92). Catalysed by kanosamine-6-phosphate phosphatase: ntdB (BS34A_11680).

## Cysteine biosynthesis, serine => cysteine (module M00021, complete in this genome)
Step 1: L-Serine <=> O-Acetyl-L-serine. L-Serine + Acetyl-CoA <=> O-Acetyl-L-serine + CoA (R00586, EC 2.3.1.30). Catalysed by serine O-acetyltransferase: cysE (BS34A_01280).
Step 2: O-Acetyl-L-serine + Hydrogen sulfide <=> L-Cysteine. O-Acetyl-L-serine + Hydrogen sulfide <=> L-Cysteine + Acetate (R00897, EC 2.5.1.47). Catalysed by cysteine synthase: cysK (BS34A_00920), ytkP (BS34A_32630).

## Heme biosynthesis, plants and bacteria, glutamate => heme (module M00121, partly present)
Step 1: L-Glutamate <=> L-Glutamyl-tRNA(Glu). Reaction R05578. No gene is listed for this step.
Step 2: L-Glutamyl-tRNA(Glu) <=> (S)-4-Amino-5-oxopentanoate. Reaction R04109 (hemA), as in step 1 of module M00846.
Step 3: (S)-4-Amino-5-oxopentanoate <=> 5-Aminolevulinate. Reaction R02272 (gsaB, hemL), as in step 2 of module M00846.
Step 4: 5-Aminolevulinate <=> Porphobilinogen. Reaction R00036 (hemB), as in step 3 of module M00846.
Step 5: Porphobilinogen <=> Hydroxymethylbilane. Reaction R00084 (hemC), as in step 4 of module M00846.
Step 6: Hydroxymethylbilane <=> Uroporphyrinogen III. Reaction R03165 (BS34A_13550, hemD, nasF), as in step 5 of module M00846.
Step 7: Uroporphyrinogen III <=> Coproporphyrinogen III. Uroporphyrinogen III <=> Coproporphyrinogen III + 4 CO2 (R03197, EC 4.1.1.37). Catalysed by uroporphyrinogen decarboxylase: hemE (BS34A_11280).
Step 8: Coproporphyrinogen III <=> Protoporphyrinogen IX. Coproporphyrinogen III + 2 S-Adenosyl-L-methionine <=> Protoporphyrinogen IX + 2 CO2 + 2 L-Methionine + 2 5'-Deoxyadenosine (R06895, EC 1.3.98.3). Catalysed by oxygen-independent coproporphyrinogen III oxidase: hemZ (BS34A_11000), hemN (BS34A_27930).
Step 9: Protoporphyrinogen IX <=> Protoporphyrin. Protoporphyrinogen IX + 3 Oxygen <=> Protoporphyrin + 3 Hydrogen peroxide (R03222, EC 1.3.3.4). Catalysed by protoporphyrinogen/coproporphyrinogen III oxidase: hemY (BS34A_11300).
Step 10: Protoporphyrin <=> Heme. Protoporphyrin + Fe2+ <=> Heme + 2 H+ (R00310, EC 4.98.1.1). Catalysed by protoporphyrin/coproporphyrin ferrochelatase: hemH (BS34A_11290).

## Lysine biosynthesis, DAP aminotransferase pathway, aspartate => lysine (module M00527, partly present)
Step 1: L-Aspartate <=> 4-Phospho-L-aspartate. Reaction R00480 (yclM, dapG, lysC), as in step 1 of module M00018.
Step 2: 4-Phospho-L-aspartate <=> L-Aspartate 4-semialdehyde. Reaction R02291 (asd), as in step 2 of module M00018.
